GCA_003086375-draft (mjrimon/Sulfolobus-panGEM): succinate to plastoquinol oxidase
Organism: an organism or community that the file does not name
6 reactions and 1 gene.

1. fumarate reductase, EC 1.3.5.1
   Fumarate + Menaquinol 8 → Succinate + Menaquinone 8  (cytosol)
   Genes: PVU70843.1

2. fumarate reductase complex (i.e. FRD, involved in anaerobic respiration, repressed in aerobic respiration), EC 1.3.5.1
   Succinate + Ubiquinone-8 → Fumarate + Ubiquinol-8  (cytosol)
   Genes: PVU70843.1

3. fumarate reductase, EC 1.3.5.1
   Fumarate + 2-Demethylmenaquinol 8 → Succinate + 2-Demethylmenaquinone 8  (cytosol)
   Genes: PVU70843.1

4. Succinic dehydrogenase, EC 1.3.5.1
   Succinate + Ubiquinone-6 → Fumarate + Ubiquinol-6  (cytosol)
   Genes: PVU70843.1

5. succinate dehydrogenase (menaquinol 7:0 proton), EC 1.3.5.1
   Fumarate [cytosol] + mql7 [extracellular space] ⇌ Succinate [cytosol] + Menaquinone 7 [extracellular space]
   Genes: PVU70843.1

6. succinate dehydrogenase (methylmenaquinol 7: 0proton), EC 1.3.5.1
   Fumarate [cytosol] + methymenaquinol 7 [extracellular space] → Succinate [cytosol] + methylmenaquinone 7 [extracellular space]
   Genes: PVU70843.1